One subsystem of Generated by homology with MetaCyc database (JunGeng/Microbiota-D3), a genome-scale metabolic model of Blautia hansenii DSM 20583: 18 reactions and 18 genes.

- ATP + L-lysine + LYS-tRNAs → AMP + Charged-LYS-tRNAs + diphosphate in the system. lysinemdashtRNA ligase (EC 6.1.1.6), encoded by lysS [WP_003022106.1]. Rhea 20793; KEGG R03658.
- ATP + L-valine + VAL-tRNAs → AMP + Charged-VAL-tRNAs + diphosphate in the system. valinemdashtRNA ligase (EC 6.1.1.9), encoded by CGC63_RS12900 [WP_003022872.1]. Rhea 10705; KEGG R03665.
- ATP + L-threonine + THR-tRNAs → AMP + Charged-THR-tRNAs + diphosphate in the system. threoninemdashtRNA ligase (EC 6.1.1.3), encoded by thrS [WP_003022637.1]. Rhea 24625; KEGG R03663.
- ATP + L-glutamate + GLT-tRNAs → AMP + Charged-GLT-tRNAs + diphosphate in the system. glutamatemdashtRNA ligase;glutamyl-tRNAGlu synthetase (EC 6.1.1.17), encoded by gltX [WP_003019885.1]. Rhea 23541; KEGG R05578.
- L-asparagine + ASN-tRNAs + ATP → AMP + Charged-ASN-tRNAs + diphosphate in the system. asparaginemdashtRNA ligase;asparaginyl-tRNA synthetase (EC 6.1.1.22), encoded by asnS [WP_003022310.1]. Rhea 11181; KEGG R03648.
- ATP + ALA-tRNAs + L-methionine → AMP + Charged-MET-tRNAs + diphosphate in the system. methioninemdashtRNA ligase (EC 6.1.1.10), encoded by metG [WP_003022161.1]. Rhea 13482; KEGG R03659.
- ATP + L-isoleucine + ILE-tRNAs → AMP + Charged-ILE-tRNAs + diphosphate in the system. isoleucinemdashtRNA ligase (EC 6.1.1.5), encoded by ileS [WP_003022006.1]. Rhea 11061; KEGG R03656.
- ATP + L-tryptophan + TRP-tRNAs → AMP + Charged-TRP-tRNAs + diphosphate in the system. tryptophanmdashtRNA ligase (EC 6.1.1.2), encoded by trpS [WP_004222757.1]. Rhea 24081; KEGG R03664.
- ATP + L-glutamine + GLN-tRNAs → AMP + Charged-GLN-tRNAs + diphosphate in the system. glutaminyl-tRNA synthetase;glutaminemdashtRNA ligase (EC 6.1.1.18), encoded by CGC63_RS11150 [WP_003019689.1]. Rhea 20122; KEGG R03652.
- ASP-tRNAs + ATP + L-aspartate → AMP + Charged-ASP-tRNAs + diphosphate in the system. aspartyl-tRNAAsp synthetase;aspartatemdashtRNA ligase;aspartyl-tRNA synthetase (EC 6.1.1.12), encoded by aspS [WP_004222973.1]. Rhea 19650; KEGG R05577.
- ATP + ALA-tRNAs + L-methionine → AMP + L-methionyl-tRNA(fMet) + diphosphate in the system. methioninemdashtRNA ligase (EC 6.1.1.10), encoded by metG [WP_003022161.1].
- ALA-tRNAs + ATP + L-alanine → AMP + Charged-ALA-tRNAs + diphosphate in the system. alaninemdashtRNA ligase (EC 6.1.1.7), encoded by alaS [WP_040351048.1]. Rhea 12541; KEGG R03038.
- ATP + L-phenylalanine + PHE-tRNAs → AMP + Charged-PHE-tRNAs + diphosphate in the system. phenylalaninemdashtRNA ligase (EC 6.1.1.20), encoded by pheT [WP_004222394.1] or pheS [WP_004222398.1]. Rhea 19414; KEGG R03660.
- ATP + L-leucine + LEU-tRNAs → AMP + Charged-LEU-tRNAs + diphosphate in the system. leucinemdashtRNA ligase (EC 6.1.1.4), encoded by leuS [WP_004222367.1]. Rhea 11689; KEGG R03657.
- ATP + L-tyrosine + TYR-tRNAs → AMP + Charged-TYR-tRNAs + diphosphate in the system. tyrosinemdashtRNA ligase (EC 6.1.1.1), encoded by tyrS [WP_004222240.1]. Rhea 10221; KEGG R02918.
- ATP + L-serine + SER-tRNAs → AMP + Charged-SER-tRNAs + diphosphate in the system. L-serine:tRNASer ligase (AMP-forming);seryl-tRNAser synthetase (EC 6.1.1.11), encoded by serS [WP_003021865.1]. Rhea 12293; KEGG R03662.
- ATP + L-cysteine + CYS-tRNAs → AMP + Charged-CYS-tRNAs + diphosphate in the system. cysteinemdashtRNA ligase (EC 6.1.1.16), encoded by cysS [WP_004222777.1]. Rhea 17774; KEGG R03650.
- L-arginine + ARG-tRNAs + ATP → AMP + Charged-ARG-tRNAs + diphosphate in the system. argininemdashtRNA ligase (EC 6.1.1.19), encoded by argS [WP_004222952.1]. Rhea 20302; KEGG R03646.

Genes: lysS, CGC63_RS12900, thrS, gltX, asnS, metG, ileS, trpS, CGC63_RS11150, aspS, alaS, pheT, pheS, leuS, tyrS, serS, cysS, argS

Subsystem: tRNA charging